One subsystem of Gut microbiome atlas model msp_0286, a genome-scale metabolic model of Ruminococcus sp. 37 24 & sp. 2789STDY5834934 (metagenomic species pangenome msp_0286): 4 reactions.
The model file names no subsystems; reactions are grouped by the subsystem or pathway that their identifiers have in BiGG, VMH, KEGG or MetaCyc, so a group may be only a fragment of its pathway.

- L-Aspartate + H+ => CO2 + beta-Alanine in the cytosol. L-Aspartate 1-carboxy-lyase (EC 4.1.1.11, 4.1.1.15), no gene assigned.
- 2-Oxoglutarate + beta-Alanine <=> L-Glutamate + 3-Oxopropanoate in the cytosol. 3-Aminopropanoate:2-oxoglutarate aminotransferase (EC 2.6.1.19, 2.6.1.55), no gene assigned.
- ATP + beta-Alanine + Pantoate => PPi + AMP + PAN in the cytosol. (R)-Pantoate:beta-alanine ligase (AMP-forming) (EC 6.3.2.1), no gene assigned.
- H2O + NAD + 3-Aminopropanal => NADH + 2 H+ + beta-Alanine in the cytosol. beta-Aminopropion aldehyde:NAD+ oxidoreductase (EC 1.2.1.3), no gene assigned.

Subsystem: beta-Alanine metabolism